AGORA2 Helicobacter pylori NQ392: Methionine and cysteine metabolism
Organism: Helicobacter pylori NQ392
14 reactions and 12 genes.
Reactions are grouped by the subsystem they have in other AGORA2 strains.

1. 3-Mercaptopyruvate Sulfurtransferase, EC 2.8.1.2
   hydrogen cyanide + 3-mercaptopyruvate -> H+ + Pyruvate + thiocyanate  (cytoplasm)
   Genes: HPNQ392_RS08180 or WP_000376798.1 or OW489_RS00610
   KEGG R03106; MetaNetX MNXR101422

2. L-methionine-S-oxide reductase, reversible, EC 1.8.4.13, 1.8.4.14
   L-Methionine Sulfoxide + Reduced thioredoxin <-> H2O + L-methionine + Oxidized thioredoxin  (cytoplasm)
   Genes: HPNQ392_RS06395
   MetaNetX MNXR83306

3. Methionine Adenosyltransferase, EC 2.5.1.6
   ATP + H2O + L-methionine -> S-Adenosyl-L-methionine + phosphate + Diphosphate  (cytoplasm)
   Genes: HPNQ392_RS06545
   Rhea 21083; KEGG R00177; MetaNetX MNXR101407

4. S-adenosyl-L-methionine:S-adenosyl-L-methionine 3-amino-3-carboxypropyltransferase
   3 S-Adenosyl-L-methionine <-> 3 5-Methylthioadenosine + 4 H+ + Nicotianamine  (cytoplasm)
   Genes: WP_000603997.1

5. cysteine synthase (Thiosulfate), EC 2.5.1.47
   O-Acetyl-L-serine + Reduced thioredoxin + thiosulfate(2-) <-> Acetate + L-cysteine + H+ + Sulfite + Oxidized thioredoxin  (cytoplasm)
   Genes: WP_000603997.1
   MetaNetX MNXR82091

6. Cysteine Desulfhydrase, EC 4.4.1.1
   L-cysteine + H2O -> Hydrogen sulfide + Ammonium + Pyruvate  (cytoplasm)
   Genes: HPNQ392_RS01030 or WP_001242885.1
   MetaNetX MNXR82085

7. cysteine synthase, EC 2.5.1.47
   O-Acetyl-L-serine + Hydrogen sulfide -> Acetate + L-cysteine + H+  (cytoplasm)
   Genes: WP_000603997.1
   MetaNetX MNXR30965

8. 3-Mercaptopyruvate:Cyanide Sulfurtransferase, EC 2.8.1.2
   3-mercaptopyruvate + Sulfite -> Pyruvate + thiosulfate(2-)  (cytoplasm)
   Genes: OW489_RS00610 or HPNQ392_RS08180 or WP_000376798.1
   Rhea 21743; KEGG R03105

9. S-ribosylhomocysteine cleavage enzyme, EC 4.4.1.21
   S-Ribosyl-L-homocysteine -> 4,5-dihydroxy-2,3-pentanedione + L-homocysteine  (cytoplasm)
   Genes: HPNQ392_RS01035
   MetaNetX MNXR4623

10. Cystathionine Beta-Synthase, EC 4.2.1.22
   L-homocysteine + L-serine -> L-cystathionine + H2O  (cytoplasm)
   Genes: HPNQ392_RS01025 or HPNQ392_RS01025
   Rhea 10115; KEGG R01290; MetaNetX MNXR97019

11. Cystathionine G-Lyase, EC 4.4.1.1
   L-cystathionine + H2O -> 2-Oxobutanoate + L-cysteine + Ammonium  (cytoplasm)
   Genes: HPNQ392_RS01030
   Rhea 14008; KEGG R01001; MetaNetX MNXR97012

12. cystathionine b-lyase, EC 4.4.1.8
   L-cystathionine + H2O -> L-homocysteine + Ammonium + Pyruvate  (cytoplasm)
   Genes: WP_001242885.1
   MetaNetX MNXR93712

13. Serine acetyltransferase (EC 2.3.1.30)
   Acetyl-CoA + L-serine -> O-Acetyl-L-serine + CoA  (cytoplasm)
   Genes: HPNQ392_RS00300
   MetaNetX MNXR4808

14. L-Serine Ammonia-Lyase Ec:4.3.1.17
   L-serine -> Ammonium + Pyruvate  (cytoplasm)
   Genes: HPNQ392_RS06895 and HPNQ392_RS06895
   MetaNetX MNXR84190